Gut microbiome atlas model msp_0772: Fatty acid elongation
Organism: Clostridiales bacterium 1 7 47FAA  & VE202-28 (metagenomic species pangenome msp_0772)
6 reactions.
The model file names no subsystems; reactions are grouped by the subsystem or pathway that their identifiers have in BiGG, VMH, KEGG or MetaCyc, so a group may be only a fragment of its pathway.

reaction | equation | compartment | EC | gene rule | PMID
Acetyl-CoA:acetyl-CoA C-acetyltransferase | CoA + 3-Oxohexanoyl-CoA -> Acetyl-CoA + Butyryl-CoA | cytosol | 2.3.1.9, 2.3.1.16 | - | -
Octanoyl-CoA:acetyl-CoA C-acyltransferase | CoA + 3-Oxodecanoyl-CoA -> Acetyl-CoA + Octanoyl-CoA | cytosol | 2.3.1.16 | - | -
myristoyl-CoA:acetylCoA C-myristoyltransferase | CoA + 3-Oxopalmitoyl-CoA -> Acetyl-CoA + Myristoyl-CoA | cytosol | 2.3.1.16, 2.3.1.155 | - | -
Decanoyl-CoA:acetyl-CoA C-acyltransferase | CoA + 3-Oxododecanoyl-CoA -> Acetyl-CoA + Decanoyl-CoA | cytosol | 2.3.1.16 | - | -
Hexanoyl-CoA:acetyl-CoA C-acyltransferase | CoA + 3-Oxooctanoyl-CoA -> Acetyl-CoA + Hexanoyl-CoA | cytosol | 2.3.1.16 | - | -
Lauroyl-CoA:acetyl-CoA C-acyltransferase | CoA + 3-Oxotetradecanoyl-CoA -> Acetyl-CoA + Lauroyl-CoA | cytosol | 2.3.1.16 | - | -